Genome-scale model of Yarrowia lipolytica W29 (yhong075-sketch/iyali26_gem): Starch and sucrose metabolism
Organism: Yarrowia lipolytica
15 reactions and 25 genes.

- UDP-D-glucose [cytoplasm] + 47 H2O [cytoplasm] => (1-3)-beta-D-glucan [endosome] + 92 H+_p+1 [cytoplasm] + UDP [cytoplasm]. 1,3-beta-glucan synthase (EC 2.4.1.34), encoded by YALI1_C01944g [YALI1C01944g] or YALI1_E25018g [YALI1E25018g].
- H2O + alpha,alpha-trehalose 6-phosphate + 2 H+_p+1 => phosphate + trehalose in the cytoplasm. trehalose-phosphatase (EC 3.1.3.12), encoded by YALI1_D17620g [YALI1D17620g].
- H2O + trehalose => 2 D-glucose in the cytoplasm. alpha,alpha-trehalase (EC 3.2.1.28), encoded by YALI1_D19108g [YALI1D19108g].
- D-glucose <=> D-Glucono-1,5-lactone in the cytoplasm. glucose 1-dehydrogenase (EC 1.1.1.47), encoded by COBRAProtein997 [YALI1D16144g].
- UDP-D-glucose [cytoplasm] => H+_p+1 [cytoplasm] + UDP [cytoplasm] + (1-6)-beta-D-glucan [endosome]. (1-6)-beta-glucan synthase, encoded by YALI1_C19943g [YALI1C19943g].
- UDP-D-glucose + D-glucose 6-phosphate => UDP + alpha,alpha-trehalose 6-phosphate in the cytoplasm. alpha,alpha-trehalose-phosphate synthase (UDP-forming) (EC 2.4.1.15), encoded by YALI1_D17620g [YALI1D17620g] and COBRAProtein163 [YALI1E17616g] and YALI1_E36568g [YALI1E36568g].
- (1-3)-beta-D-glucan + 94 H+_p+1 => 46 H2O + D-glucose in the extracellular. exo-1,3-beta-glucan glucohydrase (EC 3.2.1.58, 3.2.1.39), encoded by COBRAProtein302 [YALI1F08075g] or YALI1_B05024g [YALI1B05024g] or COBRAProtein297 [YALI1A06873g] or YALI1_C16932g [YALI1C16932g] or YALI1_B23300g [YALI1B23300g] or YALI1_E40502g [YALI1E40502g].
- UDP-D-glucose + H2O => H+_p+1 + UDP + glycogen in the cytoplasm. glycogen (starch) synthase (EC 2.4.1.11), encoded by (YALI1_C29104g [YALI1C29104g] and YALI1_F24667g [YALI1F24667g]) or (YALI1_F12176g [YALI1F12176g] and YALI1_F24667g [YALI1F24667g]).
- H2O + glycogen => D-glucose in the cytoplasm. glucan 1,4-alpha-glucosidase (EC 3.2.1.3), encoded by YALI1_A20063g [YALI1A20063g].
- phosphate + glycogen => D-glucose 1-phosphate in the cytoplasm. glycogen phosphorylase (EC 2.4.1.1), encoded by YALI1_F06351g [YALI1F06351g].
- H2O + cellobiose => 2 D-glucose in the cytoplasm. cellobiose glucohydrolase (EC 3.2.1.21), encoded by YALI1_F02592g [YALI1F02592g] or YALI1_D22997g [YALI1D22997g] or YALI1_B18845g [YALI1B18845g].
- UDP-D-glucuronate => CO2 + UDP-D-xylose in the cytoplasm. UDP-D-glucuronate carboxy-lyase (EC 4.1.1.35), encoded by YALI1_D06883g [YALI1D06883g].
- UDP-D-glucose + H2O => H+_p+1 + UDP + Amylose in the cytoplasm. UDP-glucose:glycogen 4-alpha-D-glucosyltransferase (EC 2.4.1.11), encoded by YALI1_F24667g [YALI1F24667g].
- Amylose => H2O + Starch in the cytoplasm. 1,4-alpha-D-Glucan:1,4-alpha-D-glucan 6-alpha-D-(1,4-alpha-D-glucano)-transferase (EC 2.4.1.18), encoded by COBRAProtein1033 [YALI1C09072g].
- H2O + Starch => D-glucose in the cytoplasm. 1,4-alpha-D-Glucan glucohydrolase (EC 3.2.1.3), encoded by YALI1_E06056g [YALI1E06056g].

Genes: YALI1_C01944g, YALI1_E25018g, YALI1_C19943g, YALI1_D19108g, YALI1_D17620g, COBRAProtein163, YALI1_E36568g, COBRAProtein302, YALI1_B05024g, COBRAProtein297, YALI1_C16932g, YALI1_B23300g, YALI1_E40502g, YALI1_A20063g, YALI1_C29104g, YALI1_F24667g, YALI1_F12176g, YALI1_F06351g, YALI1_F02592g, YALI1_D22997g, YALI1_B18845g, COBRAProtein997, YALI1_D06883g, YALI1_E06056g, COBRAProtein1033